Organism: Rattus norvegicus
Category: Metabolic

Description
A triglyceride (TG, triacylglycerol, TAG, or triacylglyceride) is an ester derived from glycerol and three fatty acids. Triglycerides are the main constituents of body fat in humans and other animals, as well as vegetable fat. They are also present in the blood to enable the bidirectional transference of adipose fat and blood glucose from the liver, and are a major component of human skin oils (Wikipedia). De novo biosynthesis of triglycerides is also known as the phosphatidic acid pathway, and it is mainly associated with the liver and adipose tissue. All membrane-localized enzymes are coloured dark green in the image. First, dihydroxyacetone phosphate (or glycerone phosphate) from glycolysis is used by the cytosolic enzyme glycerol-3-phosphate dehydrogenase [NAD(+)] to synthesize sn-glycerol 3-phosphate. Second, the mitochondrial outer membrane enzyme glycerol-3-phosphate acyltransferase esterifies an acyl-group to the sn-1 position of sn-glycerol 3-phosphate to form 1-acyl-sn-glycerol 3-phosphate (lysophosphatidic acid or LPA). The next three steps are localized to the endoplasmic reticulum membrane. The enzyme 1-acyl-sn-glycerol-3-phosphate acyltransferase converts LPA into phosphatidic acid (1,2-diacyl-sn-glycerol 3-phosphate) by esterifying an acyl-group to the sn-2 position of the glycerol backbone. Next, magnesium-dependent phosphatidate phosphatase catalyzes the conversion of phosphatidic acid into diacylglycerol. Last, the enzyme diacylglycerol O-acyltransferase synthesizes triacylglycerol from diacylglycerol and a fatty acyl-CoA.

Reactions
1. NADH + Dihydroxyacetone phosphate + Hydrogen Ion => NAD + Glycerol 3-phosphate; catalysed by Glycerol-3-phosphate dehydrogenase [NAD(+)], cytoplasmic (Gpd1l)
2. Eicosanoyl-CoA + Glycerol 3-phosphate => Coenzyme A + LPA(20:0/0:0); catalysed by Glycerol-3-phosphate acyltransferase 2, mitochondrial (Gpat2)
3. Transport: LPA(20:0/0:0) [Mitochondrial Outer Membrane] => LPA(20:0/0:0) [Endoplasmic Reticulum Membrane]
4. LPA(20:0/0:0) + Anteisopentadecanoyl-CoA => Coenzyme A + PA(20:0/a-15:0); catalysed by 1-acylglycerol-3-phosphate O-acyltransferase 1
5. PA(20:0/a-15:0) + Water => Phosphate + DG(20:0/a-15:0/0:0); catalysed by Lipin 2
6. Isoheptadecanoyl-CoA + DG(20:0/a-15:0/0:0) => Coenzyme A + TG(20:0/a-15:0/i-17:0); catalysed by Diacylglycerol O-acyltransferase (Dgat1)

Linked pathways
Glycolysis via Dihydroxyacetone phosphate

Proteins
Glycerol-3-phosphate dehydrogenase [NAD(+)] (Gpd1l, D3ZAP9); Glycerol-3-phosphate acyltransferase 2, mitochondrial (Gpat2, D3ZI76); 1-acylglycerol-3-phosphate O-acyltransferase 1; Lipin 2; Diacylglycerol O-acyltransferase 1 (Dgat1, Q9ERM3)

Metabolites
Anteisopentadecanoyl-CoA; Coenzyme A; DG(20:0/a-15:0/0:0); Dihydroxyacetone phosphate; Eicosanoyl-CoA; Glycerol 3-phosphate; Hydrogen Ion; Isoheptadecanoyl-CoA; LPA(20:0/0:0); NAD; NADH; PA(20:0/a-15:0); Phosphate; TG(20:0/a-15:0/i-17:0); Water

Pathway: De Novo Triacylglycerol Biosynthesis TG(20:0/a-15:0/i-17:0) (SMP0105602, PW106643)